Fatty acid biosynthesis in Prochlorococcus marinus (strain MIT 9303)
Subsystem of Path2Models BMID000000140761, a genome-scale metabolic model of Prochlorococcus marinus (strain MIT 9303). It holds 44 reactions and 13 genes.
The model assigns no subsystems; reactions are grouped by the KEGG pathway of their KEGG reaction, so a group may be only a fragment of its pathway. Arrows are two-way because the pipeline did not curate directions.

reaction | equation | compartment | EC | gene rule | PMID
MNXR1839_i: R07765 | H(+) + NADH(2-) + (2E)-Octadecenoyl-[acp] <-> Octadecanoyl-[acyl-carrier protein] + NAD(+) | intracellular | 1.3.1.93 | P9303_25131 | -
MNXR59480_i: Acyl-[acyl-carrier-protein],hydrogen-donor:oxygen oxidoreductase | Oleoyl-[acyl-carrier protein] + 2 H2O + an oxidized electron acceptor <-> Octadecanoyl-[acyl-carrier protein] + AH2 + dioxygen | intracellular | 1.14.19.2 | P9303_28931 or P9303_28951 | -
MNXR1835_i: Hexadecanoyl-[acyl-carrier protein]:malonyl-CoA C-acyltransferase(decarboxylating, oxoacyl- and enoyl-reducing) | H(+) + NADH(2-) + trans-Hexadec-2-enoyl-[acp] <-> NAD(+) + palmitoyl-[acyl-carrier protein] | intracellular | 1.3.1.9, 2.3.1.86 | P9303_25131 | -
MNXR36453_i: R07762 | CO(2) + 3-Oxostearoyl-[acp] + holo-[acyl-carrier protein] <-> carboxyacetyl-[acyl-carrier protein] + palmitoyl-[acyl-carrier protein] | intracellular | 2.3.1.179, 2.3.1.199, 2.3.1.41 | P9303_26071 | -
MNXR1836_i: Hexadecanoyl-[acyl-carrier protein:malonyl-CoA C-acyltransferase(decarboxylating, oxoacyl- and enoyl-reducing and thioester-hydrolysing) | H(+) + trans-Hexadec-2-enoyl-[acp] + NADPH <-> NADP(+) + palmitoyl-[acyl-carrier protein] | intracellular | 1.3.1.10, 2.3.1.85 | P9303_25131 | -
MNXR192_i: R07763 | H(+) + 3-Oxostearoyl-[acp] + NADPH <-> 3-Hydroxyoctadecanoyl-[acp] + NADP(+) | intracellular | 1.1.1.100 | P9303_06521 | -
MNXR148_i: R07764 | H2O + (2E)-Octadecenoyl-[acp] <-> 3-Hydroxyoctadecanoyl-[acp] | intracellular | 4.2.1.134 | P9303_05511 | -
MNXR190_i: (3R)-3-Hydroxypalmitoyl-[acyl-carrier-protein]:NADP+ oxidoreductase | H(+) + 3-oxopalmitoyl-[acyl-carrier protein] + NADPH <-> (3R)-3-Hydroxypalmitoyl-[acyl-carrier protein] + NADP(+) | intracellular | 1.1.1.100, 2.3.1.85, 2.3.1.86 | P9303_06521 | -
MNXR146_i: (3R)-3-Hydroxypalmitoyl-[acyl-carrier-protein] hydro-lyase | H2O + trans-Hexadec-2-enoyl-[acp] <-> (3R)-3-Hydroxypalmitoyl-[acyl-carrier protein] | intracellular | 2.3.1.85, 2.3.1.86, 4.2.1.59, 4.2.1.61 | P9303_05511 | -
MNXR188_i: (3R)-3-Hydroxytetradecanoyl-[acyl-carrier-protein]:NADP+ oxidoreductase | H(+) + 3-Oxotetradecanoyl-[acp] + NADPH <-> (3R)-3-Hydroxytetradecanoyl-[acyl-carrier protein] + NADP(+) | intracellular | 1.1.1.100, 2.3.1.85, 2.3.1.86 | P9303_06521 | -
MNXR144_i: (3R)-3-Hydroxypalmitoyl-[acyl-carrier-protein] hydro-lyase | H2O + trans-Tetradec-2-enoyl-[acp] <-> (3R)-3-Hydroxytetradecanoyl-[acyl-carrier protein] | intracellular | 2.3.1.85, 2.3.1.86, 4.2.1.59, 4.2.1.61 | P9303_05511 | -
MNXR186_i: (3R)-3-Hydroxydodecanoyl-[acyl-carrier-protein]:NADP+ oxidoreductase | H(+) + 3-Oxododecanoyl-[acp] + NADPH <-> (R)-3-Hydroxydodecanoyl-[acp] + NADP(+) | intracellular | 1.1.1.100, 2.3.1.85, 2.3.1.86 | P9303_06521 | -
MNXR142_i: (3R)-3-Hydroxybutanoyl-[acyl-carrier-protein] hydro-lyase | H2O + trans-Dodec-2-enoyl-[acp] <-> (R)-3-Hydroxydodecanoyl-[acp] | intracellular | 2.3.1.85, 2.3.1.86, 4.2.1.58, 4.2.1.59, 4.2.1.60, 4.2.1.61 | P9303_05511 | -
MNXR185_i: (3R)-3-Hydroxydecanoyl-[acyl-carrier-protein]:NADP+ oxidoreductase | H(+) + 3-Oxodecanoyl-[acp] + NADPH <-> (3R)-3-Hydroxydecanoyl-[acyl-carrier protein] + NADP(+) | intracellular | 1.1.1.100, 2.3.1.85, 2.3.1.86 | P9303_06521 | -
MNXR141_i: (3R)-3-Hydroxybutanoyl-[acyl-carrier-protein] hydro-lyase | H2O + trans-Dec-2-enoyl-[acp] <-> (3R)-3-Hydroxydecanoyl-[acyl-carrier protein] | intracellular | 2.3.1.85, 2.3.1.86, 4.2.1.58, 4.2.1.59, 4.2.1.60, 4.2.1.61 | P9303_05511 | -
MNXR196_i: (3R)-3-Hydroxyoctanoyl-[acyl-carrier-protein]:NADP+ oxidoreductase | H(+) + 3-Oxooctanoyl-[acp] + NADPH <-> (3R)-3-Hydroxyoctanoyl-[acyl-carrier protein] + NADP(+) | intracellular | 1.1.1.100, 2.3.1.85, 2.3.1.86 | P9303_06521 | -
MNXR152_i: (3R)-3-Hydroxybutanoyl-[acyl-carrier-protein] hydro-lyase | H2O + trans-Oct-2-enoyl-[acp] <-> (3R)-3-Hydroxyoctanoyl-[acyl-carrier protein] | intracellular | 2.3.1.85, 2.3.1.86, 4.2.1.58, 4.2.1.59, 4.2.1.61 | P9303_05511 | -
MNXR195_i: (3R)-3-Hydroxyhexanoyl-[acyl-carrier-protein]:NADP+ oxidoreductase | H(+) + 3-Oxohexanoyl-[acp] + NADPH <-> (R)-3-Hydroxyhexanoyl-[acp] + NADP(+) | intracellular | 1.1.1.100, 2.3.1.85, 2.3.1.86 | P9303_06521 | -
MNXR151_i: (3R)-3-Hydroxybutanoyl-[acyl-carrier-protein] hydro-lyase | H2O + trans-Hex-2-enoyl-[acp] <-> (R)-3-Hydroxyhexanoyl-[acp] | intracellular | 2.3.1.85, 2.3.1.86, 4.2.1.58, 4.2.1.59 | P9303_05511 | -
MNXR15709_i: (3R)-3-Hydroxybutanoyl-[acyl-carrier protein]:NADP+ oxidoreductase | H(+) + acetoacetyl-[acyl-carrier protein] + NADPH <-> NADP(+) + (3R)-3-Hydroxybutanoyl-[acyl-carrier protein] | intracellular | 1.1.1.100, 2.3.1.85, 2.3.1.86 | P9303_06521 | -
MNXR7646_i: (3R)-3-Hydroxybutanoyl-[acyl-carrier-protein] hydro-lyase | H2O + But-2-enoyl-[acyl-carrier protein] <-> (3R)-3-Hydroxybutanoyl-[acyl-carrier protein] | intracellular | 4.2.1.58, 4.2.1.59 | P9303_05511 | -
MNXR1832_i: Tetradecanoyl-[acyl-carrier protein]:malonyl-CoA C-acyltransferase(decarboxylating, oxoacyl- and enoyl-reducing and thioester-hydrolysing) | H(+) + trans-Tetradec-2-enoyl-[acp] + NADPH <-> NADP(+) + myristoyl-[acyl-carrier protein] | intracellular | 1.3.1.10, 2.3.1.85 | P9303_25131 | -
MNXR36129_i: Tetradecanoyl-[acyl-carrier protein]:malonyl-[acyl-carrier-protein] C-acyltransferase (decarboxylating) | CO(2) + 3-oxopalmitoyl-[acyl-carrier protein] + holo-[acyl-carrier protein] <-> carboxyacetyl-[acyl-carrier protein] + myristoyl-[acyl-carrier protein] | intracellular | 2.3.1.179, 2.3.1.180, 2.3.1.41, 2.3.1.85, 2.3.1.86 | P9303_26071 | -
MNXR36022_i: Acyl-[acyl-carrier-protein]:malonyl-[acyl-carrier-protein] C-acyltransferase (decarboxylating) | acetyl-[acyl-carrier protein] + carboxyacetyl-[acyl-carrier protein] <-> acetoacetyl-[acyl-carrier protein] + CO(2) + holo-[acyl-carrier protein] | intracellular | 2.3.1.179, 2.3.1.180, 2.3.1.41, 2.3.1.85, 2.3.1.86 | P9303_26551 or P9303_26071 | -
MNXR35617_i: acetyl-CoA:[acyl-carrier-protein] S-acetyltransferase | CoA + acetyl-[acyl-carrier protein] <-> acetyl-CoA(4-) + holo-[acyl-carrier protein] | intracellular | 2.3.1.179, 2.3.1.180, 2.3.1.38, 2.3.1.41, 2.3.1.85, 2.3.1.86 | P9303_26551 | -
MNXR54913_i: dodecanoyl-[acyl-carrier-protein]:malonyl-[acyl-carrier-protein] C-acyltransferase (decarboxylating) | CO(2) + 3-Oxotetradecanoyl-[acp] + holo-[acyl-carrier protein] <-> carboxyacetyl-[acyl-carrier protein] + a dodecanoyl-[acp] | intracellular | 2.3.1.179, 2.3.1.180, 2.3.1.41, 2.3.1.85, 2.3.1.86 | P9303_26071 | -
MNXR55308_i: Dodecanoyl-[acyl-carrier protein]:malonyl-CoA C-acyltransferase(decarboxylating, oxoacyl- and enoyl-reducing) | H(+) + NADH(2-) + trans-Dodec-2-enoyl-[acp] <-> a dodecanoyl-[acp] + NAD(+) | intracellular | 1.3.1.9, 2.3.1.86 | P9303_25131 | -
MNXR55309_i: Dodecanoyl-[acyl-carrier protein]: malonyl-CoA C-acyltransferase(decarboxylating, oxoacyl- and enoyl-reducing and thioester-hydrolysing) | H(+) + trans-Dodec-2-enoyl-[acp] + NADPH <-> NADP(+) + a dodecanoyl-[acp] | intracellular | 1.3.1.10, 2.3.1.85 | P9303_25131 | -
MNXR1826_i: Decanoyl-[acyl-carrier protein]:malonyl-CoA C-acyltransferase(decarboxylating, oxoacyl- and enoyl-reducing and thioester-hydrolysing) | H(+) + trans-Dec-2-enoyl-[acp] + NADPH <-> decanoyl-[acyl-carrier protein] + NADP(+) | intracellular | 1.3.1.10, 2.3.1.85 | P9303_25131 | -
MNXR36128_i: Decanoyl-[acyl-carrier protein]:malonyl-[acyl-carrier-protein] C-acyltransferase (decarboxylating) | CO(2) + 3-Oxododecanoyl-[acp] + holo-[acyl-carrier protein] <-> decanoyl-[acyl-carrier protein] + carboxyacetyl-[acyl-carrier protein] | intracellular | 2.3.1.179, 2.3.1.180, 2.3.1.41, 2.3.1.85, 2.3.1.86 | P9303_26071 | -
MNXR1825_i: Decanoyl-[acyl-carrier protein]:malonyl-CoA C-acyltransferase(decarboxylating, oxoacyl- and enoyl-reducing) | H(+) + NADH(2-) + trans-Dec-2-enoyl-[acp] <-> decanoyl-[acyl-carrier protein] + NAD(+) | intracellular | 1.3.1.9, 2.3.1.86 | P9303_25131 | -
MNXR1831_i: Tetradecanoyl-[acyl-carrier protein]:malonyl-CoA C-acyltransferase(decarboxylating, oxoacyl- and enoyl-reducing) | H(+) + NADH(2-) + trans-Tetradec-2-enoyl-[acp] <-> myristoyl-[acyl-carrier protein] + NAD(+) | intracellular | 1.3.1.9, 2.3.1.86 | P9303_25131 | -
MNXR1847_i: Octanoyl-[acyl-carrier protein]:malonyl-CoA C-acyltransferase(decarboxylating, oxoacyl- and enoyl-reducing) | H(+) + NADH(2-) + trans-Oct-2-enoyl-[acp] <-> NAD(+) + octanoyl-[acyl-carrier protein] | intracellular | 1.3.1.9, 2.3.1.86 | P9303_25131 | -
MNXR1845_i: Hexanoyl-[acyl-carrier protein]:malonyl-CoA C-acyltransferase(decarboxylating, oxoacyl- and enoyl-reducing) | H(+) + NADH(2-) + trans-Hex-2-enoyl-[acp] <-> Hexanoyl-[acp] + NAD(+) | intracellular | 1.3.1.9, 2.3.1.86 | P9303_25131 | -
MNXR36126_i: hexanoyl-[acyl-carrier protein]:malonyl-[acyl-carrier-protein] C-acyltransferase (decarboxylating) | CO(2) + 3-Oxooctanoyl-[acp] + holo-[acyl-carrier protein] <-> carboxyacetyl-[acyl-carrier protein] + Hexanoyl-[acp] | intracellular | 2.3.1.179, 2.3.1.180, 2.3.1.41, 2.3.1.85, 2.3.1.86 | P9303_26071 | -
MNXR1846_i: Hexanoyl-[acyl-carrier protein]:oxoacyl- and enoyl-reducing and thioester-hydrolysing) | H(+) + trans-Hex-2-enoyl-[acp] + NADPH <-> Hexanoyl-[acp] + NADP(+) | intracellular | 1.3.1.10, 2.3.1.85 | P9303_25131 | -
MNXR1848_i: Octanoyl-[acyl-carrier protein]:malonyl-CoA C-acyltransferase(decarboxylating, oxoacyl- and enoyl-reducing and thioester-hydrolysing) | H(+) + trans-Oct-2-enoyl-[acp] + NADPH <-> NADP(+) + octanoyl-[acyl-carrier protein] | intracellular | 1.3.1.10, 2.3.1.85 | P9303_25131 | -
MNXR1844_i: Butyryl-[acyl-carrier protein]:malonyl-CoA C-acyltransferase(decarboxylating, oxoacyl- and enoyl-reducing and thioester-hydrolysing) | H(+) + But-2-enoyl-[acyl-carrier protein] + NADPH <-> Butyryl-[acp] + NADP(+) | intracellular | 1.3.1.10 | P9303_25131 | -
MNXR36125_i: butyryl-[acyl-carrier protein]:malonyl-[acyl-carrier-protein] C-acyltransferase (decarboxylating) | CO(2) + 3-Oxohexanoyl-[acp] + holo-[acyl-carrier protein] <-> carboxyacetyl-[acyl-carrier protein] + Butyryl-[acp] | intracellular | 2.3.1.179, 2.3.1.180, 2.3.1.41, 2.3.1.85, 2.3.1.86 | P9303_26071 | -
MNXR1843_i: Butyryl-[acyl-carrier protein]:malonyl-CoA C-acyltransferase(decarboxylating, oxoacyl- and enoyl-reducing) | H(+) + NADH(2-) + But-2-enoyl-[acyl-carrier protein] <-> Butyryl-[acp] + NAD(+) | intracellular | 1.3.1.9, 2.3.1.86 | P9303_25131 | -
MNXR36127_i: Octanoyl-[acyl-carrier protein]:malonyl-[acyl-carrier-protein] C-acyltransferase (decarboxylating) | CO(2) + 3-Oxodecanoyl-[acp] + holo-[acyl-carrier protein] <-> carboxyacetyl-[acyl-carrier protein] + octanoyl-[acyl-carrier protein] | intracellular | 2.3.1.179, 2.3.1.180, 2.3.1.41, 2.3.1.85, 2.3.1.86 | P9303_26071 | -
MNXR35619_i: Malonyl-CoA:[acyl-carrier-protein] S-malonyltransferase | CoA + carboxyacetyl-[acyl-carrier protein] <-> malonyl-CoA(5-) + holo-[acyl-carrier protein] | intracellular | 2.3.1.0, 2.3.1.39, 2.3.1.85, 2.3.1.86 | P9303_26561 | -
MNXR358_i: Acetyl-CoA:carbon-dioxide ligase (ADP-forming) | H(+) + malonyl-CoA(5-) + ADP + phosphate <-> acetyl-CoA(4-) + ATP + bicarbonate | intracellular | 6.4.1.2 | P9303_00311 or P9303_03221 or P9303_07821 or P9303_17311 | -
MNXR2003_i: Palmitate:CoA ligase (AMP-forming) | diphosphate(3-) + AMP + palmitoyl-CoA <-> palmitate + CoA + ATP | intracellular | 6.2.1.12, 6.2.1.3 | P9303_21391 | -